Fructose and mannose metabolism in Streptococcus pneumoniae GA19077
Subsystem of AGORA2 Streptococcus pneumoniae GA19077, a genome-scale metabolic model of Streptococcus pneumoniae GA19077, version 2.01. It holds 8 reactions and 8 genes.

1. D-Fructose 1-Phosphate D-Glyceraldehyde-3-Phosphate-Lyase (FBA2), EC 4.1.2.13
   D-Fructose 1-phosphate ⇌ Dihydroxyacetone phosphate + D-Glyceraldehyde  (cytosol)
   Genes: SPAR56_RS07075

2. L-fuculose 1-phosphate aldolase (FCLPA), EC 4.1.2.17
   L-Fuculose 1-phosphate ⇌ Dihydroxyacetone phosphate + (S)-lactaldehyde  (cytosol)
   Genes: SPAR56_RS04190

3. L-fucose isomerase (FCI), EC 5.3.1.25
   L-fucose ⇌ L-fuculose  (cytosol)
   Genes: SPAR56_RS04230

4. L-fuculokinase (FCLK), EC 2.7.1.51
   ATP + L-fuculose → ADP + L-Fuculose 1-phosphate + H+  (cytosol)
   Genes: SPAR56_RS04185

5. Hexokinase (D-Fructose:ATP) (HEX7), EC 2.7.1.1, 2.7.1.4
   ATP + D-Fructose → ADP + D-Fructose 6-phosphate + H+  (cytosol)
   Genes: SPAR56_RS12410

6. mannitol-1-phosphate 5-dehydrogenase (M1PD), EC 1.1.1.17
   D-Mannitol 1-phosphate + NAD+ ⇌ D-Fructose 6-phosphate + H+ + NADH  (cytosol)
   Genes: SPAR56_RS06175

7. Mannose-6-Phosphate Isomerase (MAN6PI), EC 5.3.1.8
   D-Mannose 6-phosphate ⇌ D-Fructose 6-phosphate  (cytosol)
   Genes: SPAR56_RS07680

8. Alpha-galactosidase (EC 3.2.1.22) (MANA4)
   H2O + mannotriose (beta-1,4) ⇌ D-Galactose + Melibiose  (cytosol)
   Genes: SPAR56_RS13245

Genes: SPAR56_RS07075, SPAR56_RS04230, SPAR56_RS04185, SPAR56_RS04190, SPAR56_RS12410, SPAR56_RS06175, SPAR56_RS07680, SPAR56_RS13245